Purine synthesis in an organism or community that the file does not name
Subsystem of Tepidimicrobiaceae_MAG_05_testmultiplegenomes (TheMEMOLab/SalmonMicrobialGenomeAtlas_SMGA), a genome-scale metabolic model of an organism or community that the file does not name. It holds 9 reactions and 8 genes.

reaction | equation | compartment | EC | gene rule | PMID
1-(5-Phosphoribosyl)-5-amino-4-imidazolecarboxamide:pyrophosphate phosphoribosyltransferase | 5-Amino-4-imidazolecarboxyamide + 5-Phospho-alpha-D-ribose 1-diphosphate → 5-Amino-1-(5-Phospho-D-ribosyl)imidazole-4-carboxamide + proton + Diphosphate | cytosol | - | Tepidimicrobiaceae_MAG_05__testmultiplegenomes.RAST.CDS.1604 | -
Phosphoribosylaminoimidazolecarboxamide Formyltransferase | 10-Formyltetrahydrofolate + 5-Amino-1-(5-Phospho-D-ribosyl)imidazole-4-carboxamide ⇌ 5-Formamido-1-(5-phospho-D-ribosyl)imidazole-4-carboxamide + 5,6,7,8-Tetrahydrofolate | cytosol | 2.1.2.3 | Tepidimicrobiaceae_MAG_05__testmultiplegenomes.RAST.CDS.1903 | -
IMP Cyclohydrolase | Water + IMP ⇌ 5-Formamido-1-(5-phospho-D-ribosyl)imidazole-4-carboxamide | cytosol | 2.1.2.3, 3.5.4.10 | Tepidimicrobiaceae_MAG_05__testmultiplegenomes.RAST.CDS.1903 | -
phosphoribosylaminoimidazole carboxylase (mutase rxn) | 5-amino-1-(5-phospho-D-ribosyl)imidazole-4-carboxylate ⇌ 5-phosphoribosyl-5-carboxyaminoimidazole | cytosol | 5.4.99.18 | Tepidimicrobiaceae_MAG_05__testmultiplegenomes.RAST.CDS.1899 | -
Glutamine Phosphoribosyldiphosphate Amidotransferase | L-glutamine + Water + 5-Phospho-alpha-D-ribose 1-diphosphate → L-glutamate + Diphosphate + 5-Phospho-beta-D-ribosylamine | cytosol | 2.4.2.14 | Tepidimicrobiaceae_MAG_05__testmultiplegenomes.RAST.CDS.1900 | -
phosphoribosylglycinamide synthetase | ATP + Glycine + 5-Phospho-beta-D-ribosylamine → ADP + N1-(5-Phospho-D-ribosyl)glycinamide + proton + hydrogenphosphate | cytosol | - | Tepidimicrobiaceae_MAG_05__testmultiplegenomes.RAST.CDS.1904 | -
phosphoribosylglycinamide formyltransferase, irreversible | 10-Formyltetrahydrofolate + N1-(5-Phospho-D-ribosyl)glycinamide → N2-Formyl-N1-(5-phospho-D-ribosyl)glycinamide + proton + 5,6,7,8-Tetrahydrofolate | cytosol | - | Tepidimicrobiaceae_MAG_05__testmultiplegenomes.RAST.CDS.1902 | -
Phosphoribosylformylglycinamidine Synthase | ATP + N2-Formyl-N1-(5-phospho-D-ribosyl)glycinamide + L-glutamine + Water → ADP + 2-(Formamido)-N1-(5-phospho-D-ribosyl)acetamidine + L-glutamate + proton + hydrogenphosphate | cytosol | 6.3.5.3 | Tepidimicrobiaceae_MAG_05__testmultiplegenomes.RAST.CDS.1898 and Tepidimicrobiaceae_MAG_05__testmultiplegenomes.RAST.CDS.1898 | -
phosphoribosylaminoimidazole synthase | ATP + 2-(Formamido)-N1-(5-phospho-D-ribosyl)acetamidine → ADP + 5-amino-1-(5-phospho-D-ribosyl)imidazole + 2 proton + hydrogenphosphate | cytosol | 6.3.3.1 | Tepidimicrobiaceae_MAG_05__testmultiplegenomes.RAST.CDS.1901 | -

Genes: Tepidimicrobiaceae_MAG_05__testmultiplegenomes.RAST.CDS.1604, Tepidimicrobiaceae_MAG_05__testmultiplegenomes.RAST.CDS.1903, Tepidimicrobiaceae_MAG_05__testmultiplegenomes.RAST.CDS.1899, Tepidimicrobiaceae_MAG_05__testmultiplegenomes.RAST.CDS.1902, Tepidimicrobiaceae_MAG_05__testmultiplegenomes.RAST.CDS.1900, Tepidimicrobiaceae_MAG_05__testmultiplegenomes.RAST.CDS.1904, Tepidimicrobiaceae_MAG_05__testmultiplegenomes.RAST.CDS.1901, Tepidimicrobiaceae_MAG_05__testmultiplegenomes.RAST.CDS.1898